STM_v1_0 (opencobra/m_model_collection): Reactions with no subsystem
Organism: Salmonella enterica subsp. enterica serovar Typhimurium str. LT2
30 reactions and 25 genes.

1. DsbCglutathione thiotransferase (DSBCGT)
   2 Reduced-glutathione + protein-disulfide-isomerase-II-oxidized -> Oxidized-glutathione + protein-disulfide-isomerase-II-reduced  (periplasm)
   Genes: dsbC

2. DsbD reductase (DSBDR)
   fused-thioldisulfide-interchange-protein-oxidized + Reduced-thioredoxin -> Oxidized-thioredoxin + fused-thioldisulfide-interchange-protein-reduced  (cytosol)
   Genes: (dsbD and trxA) or (dsbD and trxC)

3. DsbGglutathione thiotransferase (DSBGGT)
   periplasmic-disulfide-isomerasethiol-disulphide-oxidase-oxidized + 2 Reduced-glutathione -> Oxidized-glutathione + periplasmic-disulfide-isomerasethiol-disulphide-oxidase-reduced  (periplasm)
   Genes: dsbG

4. flavodoxin reductase NADPH (FLDR), EC 1.19.1.1, 1.19.1.
   Nicotinamide-adenine-dinucleotide-phosphate--reduced + H + flavodoxin-oxidized -> flavodoxin-reduced + Nicotinamide-adenine-dinucleotide-phosphate  (cytosol)
   Genes: (fldA and fpr) or (fldB and fpr)

5. E coli biomass objective function iAF1260   core  with 5981 GAM estimate (Ec_biomass_iAF1260_core_59p81M)
   0.000223 5-10-Methylenetetrahydrofolate [cytosol] + 0.000223 2-Octaprenyl-6-hydroxyphenol [cytosol] + 0.02632 phosphatidylethanolamine-dihexadec-9enoyl-n-C161 [cytosol] + 0.007106 Fe3 [cytosol] + 0.2411 L-Aspartate [cytosol] + 0.04148 phosphatidylethanolamine-dihexadecanoyl-n-C160 [periplasm] + 0.09158 L-Cysteine [cytosol] + 0.02617 dATP [cytosol] + 0.04889 phosphatidylethanolamine-dihexadec-9enoyl-n-C161 [periplasm] + 0.4232 L-Valine [cytosol] + 0.000223 Flavin-adenine-dinucleotide-oxidized [cytosol] + 0.1441 UTP [cytosol] + 0.02702 dCTP [cytosol] + 0.01389 two-disacharide-linked-murein-units-pentapeptide-crosslinked-tetrapeptide-A2pm-D-ala--middle-of-chain [periplasm] + 59.984 ATP [cytosol] + 0.000576 Coenzyme-A [cytosol] + 0.2632 L-Glutamate [cytosol] + 0.007106 Fe2 [cytosol] + 0.02233 phosphatidylethanolamine-dihexadecanoyl-n-C160 [cytosol] + 0.1776 potassium [cytosol] + 0.007895 magnesium [cytosol] + 0.000223 Protoheme [cytosol] + 0.02617 dTTP [cytosol] + 0.1759 L-Phenylalanine [cytosol] + 0.3432 L-Lysine [cytosol] + 0.2151 GTP [cytosol] + 0.2211 L-Proline [cytosol] + 0.2537 L-Threonine [cytosol] + 0.000223 Riboflavin [cytosol] + 0.2905 L-Isoleucine [cytosol] + 54.462 H2O [cytosol] + 0.000223 5-6-7-8-Tetrahydrofolate [cytosol] + 0.1537 L-Methionine [cytosol] + 0.000223 Thiamine-diphosphate [cytosol] + 0.02702 dGTP [cytosol] + 0.003158 Molybdate-MoO4 [cytosol] + 0.000223 Siroheme [cytosol] + 0.003158 Zinc [cytosol] + 0.2411 L-Asparagine [cytosol] + 0.004737 Chloride [cytosol] + 0.2158 L-Serine [cytosol] + 5.5e-05 Undecaprenyl-diphosphate [cytosol] + 0.09474 L-Histidine [cytosol] + 0.011843 Ammonium [cytosol] + 0.4505 L-Leucine [cytosol] + 0.01945 KDO-2-lipid-IV-A [extracellular] + 0.001831 Nicotinamide-adenine-dinucleotide [cytosol] + 0.000223 S-Adenosyl-L-methionine [cytosol] + 0.003158 Mn2 [cytosol] + 0.2958 L-Arginine [cytosol] + 0.003948 Sulfate [cytosol] + 0.000223 10-Formyltetrahydrofolate [cytosol] + 0.1379 L-Tyrosine [cytosol] + 0.003158 Co2 [cytosol] + 0.000447 Nicotinamide-adenine-dinucleotide-phosphate [cytosol] + 0.1335 CTP [cytosol] + 0.2632 L-Glutamine [cytosol] + 0.05684 L-Tryptophan [cytosol] + 0.6126 Glycine [cytosol] + 0.003158 Cu2 [cytosol] + 0.5137 L-Alanine [cytosol] + 0.000223 Pyridoxal-5-phosphate [cytosol] + 0.004737 Calcium [cytosol] -> 0.7739 Diphosphate [cytosol] + 59.806 Phosphate [cytosol] + 59.81 H [cytosol] + 59.81 ADP [cytosol]

6. biomass equation from http://www.biomedcentral.com/1752-0509/3/38 (biomass_iRR1083)
   0.00042 Membrane phosphatidylglycerol mixture [periplasm] + 0.284577 L-Valine [cytosol] + 0.374015 L-Aspartate [cytosol] + 3e-06 Succinyl-CoA [cytosol] + 0.003 UDPglucose [cytosol] + 0.017197 L-Cysteine [cytosol] + 0.000188 Membrane 1,2-diacylglycerol mixture [periplasm] + 1e-05 Flavin-adenine-dinucleotide-oxidized [cytosol] + 4e-06 Membrane phosphatidylserine mixture [periplasm] + 0.154549 UTP [cytosol] + 0.028567 dCTP [cytosol] + 0.040246 L-Tyrosine [cytosol] + 59.9643 ATP [cytosol] + 6e-06 Coenzyme-A [cytosol] + 0.256058 L-Glutamate [cytosol] + 0.027476 Glycogen [cytosol] + 0.026137 dTTP [cytosol] + 0.13874 L-Phenylalanine [cytosol] + 1.4e-05 Membrane cardiolipin mixture [periplasm] + 0.186332 GTP [cytosol] + 0.256971 L-Proline [cytosol] + 0.349831 L-Threonine [cytosol] + 0.001531 Membrane phosphatidylethanolamine mixture [periplasm] + 0.007 Spermidine [cytosol] + 0.028567 dGTP [cytosol] + 0.087361 L-Isoleucine [cytosol] + 0.317225 L-Serine [cytosol] + 0.000937 Membrane LPS mixture [extracellular] + 0.104726 L-Methionine [cytosol] + 0.00013 Nicotinamide-adenine-dinucleotide-phosphate [cytosol] + 0.272689 L-Asparagine [cytosol] + 0.05 5-Methyltetrahydrofolate [cytosol] + 0.311404 L-Lysine [cytosol] + 0.035 Putrescine [cytosol] + 5e-05 Acetyl-CoA [cytosol] + 53.3039 H2O [cytosol] + 0.0004 Nicotinamide-adenine-dinucleotide-phosphate--reduced [cytosol] + 0.200228 L-Glutamine [cytosol] + 0.067143 L-Histidine [cytosol] + 0.206491 L-Leucine [cytosol] + 0.00215 Nicotinamide-adenine-dinucleotide [cytosol] + 0.001 AMP [cytosol] + 0.130805 L-Arginine [cytosol] + 5e-05 Nicotinamide-adenine-dinucleotide--reduced [cytosol] + 0.166895 CTP [cytosol] + 0.087887 L-Tryptophan [cytosol] + 4e-06 Membrane phosphatidate mixture [periplasm] + 1.49896 Glycine [cytosol] + 0.049404 Membrane murein mixture [periplasm] + 0.748399 L-Alanine [cytosol] + 0.026137 dATP [cytosol] -> 0.771532 Diphosphate [cytosol] + 59.81 Phosphate [cytosol] + 58.2669 H [cytosol] + 59.81 ADP [cytosol]

7. biomass equation from http://www.biomedcentral.com/1752-0509/3/38 including metals from iAF1260 biomass function (biomass_iRR1083_metals)
   0.00042 Membrane phosphatidylglycerol mixture [periplasm] + 0.003158 Molybdate-MoO4 [cytosol] + 0.284577 L-Valine [cytosol] + 4e-06 Membrane phosphatidylserine mixture [periplasm] + 0.067143 L-Histidine [cytosol] + 0.003 UDPglucose [cytosol] + 0.017197 L-Cysteine [cytosol] + 0.154549 UTP [cytosol] + 1e-05 Flavin-adenine-dinucleotide-oxidized [cytosol] + 0.000188 Membrane 1,2-diacylglycerol mixture [periplasm] + 0.028567 dCTP [cytosol] + 0.040246 L-Tyrosine [cytosol] + 59.9643 ATP [cytosol] + 6e-06 Coenzyme-A [cytosol] + 0.256058 L-Glutamate [cytosol] + 0.007106 Fe2 [cytosol] + 0.1776 potassium [cytosol] + 0.007895 magnesium [cytosol] + 0.027476 Glycogen [cytosol] + 0.026137 dTTP [cytosol] + 0.13874 L-Phenylalanine [cytosol] + 1.4e-05 Membrane cardiolipin mixture [periplasm] + 0.186332 GTP [cytosol] + 0.256971 L-Proline [cytosol] + 0.349831 L-Threonine [cytosol] + 0.001531 Membrane phosphatidylethanolamine mixture [periplasm] + 0.007 Spermidine [cytosol] + 0.028567 dGTP [cytosol] + 0.087361 L-Isoleucine [cytosol] + 53.3039 H2O [cytosol] + 0.000937 Membrane LPS mixture [extracellular] + 0.104726 L-Methionine [cytosol] + 0.00013 Nicotinamide-adenine-dinucleotide-phosphate [cytosol] + 0.272689 L-Asparagine [cytosol] + 0.05 5-Methyltetrahydrofolate [cytosol] + 0.000223 Siroheme [cytosol] + 0.311404 L-Lysine [cytosol] + 0.003158 Zinc [cytosol] + 0.004737 Chloride [cytosol] + 0.035 Putrescine [cytosol] + 5e-05 Acetyl-CoA [cytosol] + 0.317225 L-Serine [cytosol] + 0.0004 Nicotinamide-adenine-dinucleotide-phosphate--reduced [cytosol] + 0.200228 L-Glutamine [cytosol] + 0.374015 L-Aspartate [cytosol] + 3e-06 Succinyl-CoA [cytosol] + 0.206491 L-Leucine [cytosol] + 0.004737 Calcium [cytosol] + 0.00215 Nicotinamide-adenine-dinucleotide [cytosol] + 0.001 AMP [cytosol] + 0.003158 Mn2 [cytosol] + 0.130805 L-Arginine [cytosol] + 0.003158 Co2 [cytosol] + 5e-05 Nicotinamide-adenine-dinucleotide--reduced [cytosol] + 0.166895 CTP [cytosol] + 0.087887 L-Tryptophan [cytosol] + 4e-06 Membrane phosphatidate mixture [periplasm] + 1.49896 Glycine [cytosol] + 0.049404 Membrane murein mixture [periplasm] + 0.003158 Cu2 [cytosol] + 0.748399 L-Alanine [cytosol] + 0.026137 dATP [cytosol] -> 0.771532 Diphosphate [cytosol] + 59.81 Phosphate [cytosol] + 58.2669 H [cytosol] + 59.81 ADP [cytosol]

8. glutaredoxin reductase (GRXR), EC 1.8.4.2
   2 Reduced-glutathione + glutaredoxin-oxidized -> glutaredoxin-reduced + Oxidized-glutathione  (cytosol)
   Genes: grxC or grxA or ydhD or grxB

9. 3 ketoacyl CoA thiolase (KAT2)
   3-Oxohexanoyl-CoA + Coenzyme-A -> Acetyl-CoA + Butanoyl-CoA  (cytosol)
   Genes: fadA or yfcY

10. 3 ketoacyl CoA thiolase (KAT3)
   3-Oxooctanoyl-CoA + Coenzyme-A -> Acetyl-CoA + Hexanoyl-CoA-n-C60CoA  (cytosol)
   Genes: yfcY or fadA

11. 3 ketoacyl CoA thiolase (KAT4)
   3-Oxodecanoyl-CoA + Coenzyme-A -> Acetyl-CoA + Octanoyl-CoA-n-C80CoA  (cytosol)
   Genes: yfcY or fadA

12. 3 ketoacyl CoA thiolase (KAT5)
   3-Oxododecanoyl-CoA + Coenzyme-A -> Acetyl-CoA + Decanoyl-CoA-n-C100CoA  (cytosol)
   Genes: yfcY or fadA

13. 3 ketoacyl CoA thiolase (KAT6)
   3-Oxotetradecanoyl-CoA + Coenzyme-A -> Acetyl-CoA + Dodecanoyl-CoA-n-C120CoA  (cytosol)
   Genes: fadA or yfcY

14. 3 ketoacyl CoA thiolase (KAT7)
   3-Oxohexadecanoyl-CoA + Coenzyme-A -> Acetyl-CoA + Tetradecanoyl-CoA-n-C140CoA  (cytosol)
   Genes: fadA or yfcY

15. 3 ketoacyl CoA thiolase (KAT8)
   3-Oxooctadecanoyl-CoA + Coenzyme-A -> Acetyl-CoA + Palmitoyl-CoA-n-C160CoA  (cytosol)
   Genes: fadA or yfcY

16. Octadecenoyl coa cis trans isomerization (ODECOAI)
   Octadecenoyl-CoA-n-C181CoA -> trans-Octadec-2-enoyl-CoA  (cytosol)
   Genes: fadB

17. superoxide dismutase (SPODMpp), EC 1.15.1.1
   2 H + 2 Superoxide-anion -> O2 + Hydrogen-peroxide  (periplasm)
   Genes: sodC or sodC Closed in the default model.

18. tetradecenoyl coa cis trans isomerization (TDECOAI)
   Tetradecenoyl-CoA-n-C141CoA -> trans-Tetradec-2-enoyl-CoA  (cytosol)
   Genes: fadB

19. Valine pyruvate aminotransferase (VPAMT)
   3-Methyl-2-oxobutanoate + L-Alanine -> Pyruvate + L-Valine  (cytosol)
   Genes: avtA

20. Cobalt precorrin 2 methyltransferase (CODSCL2MT)
   Cobalt-precorrin-2 + S-Adenosyl-L-methionine -> H + S-Adenosyl-L-homocysteine + Cobalt-precorrin-3  (cytosol)
   Genes: cbiL

21. Cobalt precorrin 3 C17 methyltransferase (CODSCL3MT)
   Cobalt-precorrin-3 + S-Adenosyl-L-methionine -> Cobalt-precorrin-4 + S-Adenosyl-L-homocysteine  (cytosol)
   Genes: cbiH

22. Cobalt precorrin 6a reductase (CODSCL6ARED)
   Cobalt-precorrin-6a + Nicotinamide-adenine-dinucleotide-phosphate--reduced + H -> Nicotinamide-adenine-dinucleotide-phosphate + Cobalt-precorrin-6b  (cytosol)
   Genes: cbiJ

23. glutathione peroxidase (GSHPO)
   2 Reduced-glutathione + Hydrogen-peroxide -> 2 H2O + Oxidized-glutathione  (cytosol)
   Genes: btuE

24. 3,5-cAMP Phosphodiesterase (35PDE)
   H2O + cAMP -> H + AMP  (cytosol)

25. 4-alpha-L-fucosyltransferase (AADDFT)
   Undecaprenyl-diphospho-N-acetylglucosamine-N-acetylmannosaminuronate + dTDP-4-acetamido-4-6-dideoxy-D-galactose -> dTDP + H + Undecaprenyl-diphospho-N-acetylglucosamine-N-acetylmannosaminuronate-N-acetamido-4-6-dideoxy-D-galactose  (cytosol)
   Genes: STM3927

26. Histidine ammonia lyase (HISNH4L)
   L-Histidine -> Urocanate + Ammonium  (cytosol)
   Genes: hutH Closed in the default model.

27. urocanate hydratase (UROCANH)
   H2O + Urocanate -> 4-Imidazolone-5-propanoate  (cytosol) Closed in the default model.

28. L-cysteine desulfhydrase (CYSLDS)
   H2O + L-Cysteine -> Pyruvate + Hydrogen-sulfide + Ammonium  (cytosol)

29. Flavin NAD P H reductase (FLAVNADR)
   H + Flavin-adenine-dinucleotide-oxidized + Nicotinamide-adenine-dinucleotide--reduced -> Nicotinamide-adenine-dinucleotide + Flavin-adenine-dinucleotide-reduced  (cytosol)
   Genes: hpaC

30. CoA dependent Propanal dehydrogenase (COAPPALDH)
   Nicotinamide-adenine-dinucleotide + Propanal + Coenzyme-A <-> Propanoyl-CoA + H + Nicotinamide-adenine-dinucleotide--reduced  (cytosol)
   Genes: pduP

Genes: dsbC, dsbD, trxA, trxC, dsbG, fldA, fpr, fldB, grxC, grxA, ydhD, grxB, fadA, yfcY, fadB, sodC, avtA, hpaC, pduP, cbiL, cbiH, cbiJ, btuE, STM3927, hutH